# Nitrogen cycle - Pseudomonas aeruginosa UCBPP-PA14
KEGG pathway pau01310
Organism: Pseudomonas aeruginosa UCBPP-PA14 (Prokaryotes > Bacteria > other Gammaproteobacteria > Pseudomonas)
Projected from a reference pathway through KEGG orthologs, so not all of it need apply to this organism.
Class: Pathway map

Denitrification, nitrate => nitrogen (module M00529, complete in this genome):
Step 1: Nitrate => Nitrite. Nitrite + Acceptor + H2O <=> Nitrate + Reduced acceptor (R00798, EC 1.7.99.-). Catalysed by nitrate reductase / nitrite oxidoreductase, alpha subunit: narG (PA14_13780); nitrate reductase / nitrite oxidoreductase, beta subunit: narH (PA14_13800); assimilatory nitrate reductase catalytic subunit: nasA (PA14_41560); nitrate reductase gamma subunit: narI (PA14_13830); nitrate reductase (cytochrome): napA (PA14_49250); nitrate reductase (cytochrome), electron transfer subunit: napB (PA14_49260).
* Alternative to step 1: Nitrate => Nitrite. 2 Ferrocytochrome + Nitrate <=> 2 Ferricytochrome + Nitrite + H2O (R03071, EC 1.9.6.1). Catalysed by nitrate reductase (cytochrome): napA.
Step 2: Nitrite => Nitric oxide. Nitric oxide + H2O + Ferricytochrome c <=> Nitrite + Ferrocytochrome c + H+ (R00783, EC 1.7.2.1). Catalysed by nitrite reductase (NO-forming) / hydroxylamine reductase: nirS (PA14_06750). Alternatively: Nitric oxide + H2O + Oxidized azurin <=> Nitrite + Reduced azurin + H+ (R00785, EC 1.7.2.1). Catalysed by nitrite reductase (NO-forming) / hydroxylamine reductase: nirS.
Step 3: Nitric oxide => Nitrous oxide. 2 Nitric oxide + 2 Ferrocytochrome c + 2 H+ <=> Nitrous oxide + 2 Ferricytochrome c + H2O (R00294, EC 1.7.2.5). Catalysed by nitric oxide reductase subunit C: norC (PA14_06810); nitric oxide reductase subunit B: norB (PA14_06830).
Step 4: Nitrous oxide => Nitrogen. Nitrogen + 2 Ferricytochrome c + H2O <=> Nitrous oxide + 2 Ferrocytochrome c + 2 H+ (R02804, EC 1.7.2.4). Catalysed by nitrous-oxide reductase: nosZ (PA14_20200).

Dissimilatory nitrate reduction, nitrate => ammonia (module M00530, partly present):
Step 1: Nitrate => Nitrite. Reaction R00798 (narG, narH, nasA, narI, napA, napB), as in step 1 of module M00529. Alternatively: Nitrate + Hydroquinone <=> Nitrite + Quinone + H2O (R09497, EC 1.7.5.1). Catalysed by nitrate reductase / nitrite oxidoreductase, alpha subunit: narG; nitrate reductase / nitrite oxidoreductase, beta subunit: narH; nitrate reductase gamma subunit: narI. Alternatively: Reaction R03071 (napA), as in the alternative to step 1 of module M00529.
Step 2: Nitrite => Ammonia. Ammonia + 3 NAD+ + 2 H2O <=> Nitrite + 3 NADH + 3 H+ (R00787, EC 1.7.1.4). Catalysed by nitrite reductase [NAD(P)H] small subunit: nirD (PA14_41540); nitrite reductase [NAD(P)H] large subunit: nirB (PA14_41530).

Modules complete in this genome:
* Denitrification, nitrate => nitrogen (M00529)
* Assimilatory nitrate reduction, nitrate => ammonia (M00531)
